Cardiolipin Biosynthesis CL(14:1(9Z)/18:1(11Z)/18:1(11Z)/18:1(11Z)) (SMP0097499, PW098522)

Organism: Drosophila melanogaster
Category: Metabolite Pathway / Metabolic

Reactions and transport:
1. NADH + Dihydroxyacetone phosphate + Hydrogen Ion => NAD + Glycerol 3-phosphate; catalyst: Glycerol-3-phosphate dehydrogenase [NAD(+)], cytoplasmic (Gpdh)
2. Myristoleoyl-CoA + Glycerol 3-phosphate => Coenzyme A + LPA(14:1(9Z)/0:0); catalyst: BcDNA.GH07066 (mino)
3. LPA(14:1(9Z)/0:0) + cis-Vaccenoyl-CoA => Coenzyme A + PA(14:1(9Z)/18:1(11Z)); catalyst: 1-acyl-sn-glycerol-3-phosphate acyltransferase (Agpat1)
4. Transport: PA(14:1(9Z)/18:1(11Z)) [Mitochondrial Outer Membrane] => PA(14:1(9Z)/18:1(11Z)) [Mitochondrial Inner Membrane]
5. Cytidine triphosphate + PA(14:1(9Z)/18:1(11Z)) => CDP-DG(14:1(9Z)/18:1(11Z)) + Pyrophosphate; catalyst: Phosphatidate cytidylyltransferase (CdsA-RA); EC 2.7.7.41
6. CDP-DG(14:1(9Z)/18:1(11Z)) + Glycerol 3-phosphate => Cytidine monophosphate + PGP(14:1(9Z)/18:1(11Z)); catalyst: CDP-diacylglycerol--glycerol-3-phosphate 3-phosphatidyltransferase (PL D); EC 2.7.8.5
7. PGP(14:1(9Z)/18:1(11Z)) + Water => PG(14:1(9Z)/18:1(11Z)) + Phosphate; catalyst: Phosphatidylglycerophosphatase and protein-tyrosine phosphatase 1 (PTPMT1)
8. PG(14:1(9Z)/18:1(11Z)) + CDP-DG(18:1(11Z)/18:1(11Z)) => Cytidine monophosphate + CL(14:1(9Z)/18:1(11Z)/18:1(11Z)/18:1(11Z)); catalyst: Probable cardiolipin synthase (CMP-forming) (CLS)

Linked pathways:
Glycolysis via Dihydroxyacetone phosphate

Proteins:
Phosphatidate cytidylyltransferase (CdsA-RA, B6IDT4); BcDNA.GH07066 (mino, Q9Y137); 1-acyl-sn-glycerol-3-phosphate acyltransferase (Agpat1, Q9VYJ4); Glycerol-3-phosphate dehydrogenase [NAD(+)], cytoplasmic (Gpdh, Q9VML0); CDP-diacylglycerol--glycerol-3-phosphate 3-phosphatidyltransferase (PL D, Q9VE36); Phosphatidylglycerophosphatase and protein-tyrosine phosphatase 1 (PTPMT1, Q9VCI6); Probable cardiolipin synthase (CMP-forming) (CLS, Q9VBN4)

Metabolites:
CDP-DG(14:1(9Z)/18:1(11Z)); CDP-DG(18:1(11Z)/18:1(11Z)); CL(14:1(9Z)/18:1(11Z)/18:1(11Z)/18:1(11Z)); Coenzyme A; Cytidine monophosphate; Cytidine triphosphate; Dihydroxyacetone phosphate; Glycerol 3-phosphate; Hydrogen Ion; LPA(14:1(9Z)/0:0); Myristoleoyl-CoA; NAD; NADH; PA(14:1(9Z)/18:1(11Z)); PG(14:1(9Z)/18:1(11Z)); PGP(14:1(9Z)/18:1(11Z)); Phosphate; Pyrophosphate; Water; cis-Vaccenoyl-CoA

Description:
Cardiolipin (CL) is an important component of the inner mitochondrial membrane where it constitutes about 20% of the total lipid composition. It is essential for the optimal function of numerous enzymes that are involved in mitochondrial energy metabolism (Wikipedia). Cardiolipin biosynthesis occurs mainly in the mitochondria, but there also exists an alternative synthesis route for CDP-diacylglycerol that takes place in the endoplasmic reticulum. This second route may supplement this pathway. All membrane-localized enzymes are coloured dark green in the image. First, dihydroxyacetone phosphate (or glycerone phosphate) from glycolysis is used by the cytosolic enzyme glycerol-3-phosphate dehydrogenase [NAD(+)] to synthesize sn-glycerol 3-phosphate. Second, the mitochondrial outer membrane enzyme glycerol-3-phosphate acyltransferase esterifies an acyl-group to the sn-1 position of sn-glycerol 3-phosphate to form 1-acyl-sn-glycerol 3-phosphate (lysophosphatidic acid or LPA). Third, the enzyme 1-acyl-sn-glycerol-3-phosphate acyltransferase converts LPA into phosphatidic acid (PA or 1,2-diacyl-sn-glycerol 3-phosphate) by esterifying an acyl-group to the sn-2 position of the glycerol backbone. PA is then transferred to the inner mitochondrial membrane to continue cardiolipin synthesis. Fourth, magnesium-dependent phosphatidate cytidylyltransferase catalyzes the conversion of PA into CDP-diacylglycerol. Fifth, CDP-diacylglycerol--glycerol-3-phosphate 3-phosphatidyltransferase synthesizes phosphatidylglycerophosphate (PGP). Sixth, phosphatidylglycerophosphatase and protein-tyrosine phosphatase dephosphorylates PGP to form phosphatidylglycerol (PG). Last, cardiolipin synthase catalyzes the synthesis of cardiolipin by transferring a phosphatidyl group from a second CDP-diacylglycerol to PG. It requires a divalent metal cation cofactor.

References:
PMID 21676256, PMID 22409430, PMID 21985965, PMID 10731132, PMID 12537568, PMID 12537572